# Porphyrin metabolism - Enterobacter sp. SGAir0187
KEGG pathway lni00860
Organism: Enterobacter sp. SGAir0187 (Prokaryotes > Bacteria > Enterobacteria > Enterobacter)
Derived from the reference map by orthology, which does not show that the pathway is active here.
Class: Metabolism > Metabolism of cofactors and vitamins

[Heme biosynthesis, plants and bacteria, glutamate => heme (module M00121, complete in this genome)]
1. L-Glutamate => L-Glutamyl-tRNA(Glu). tRNA(Glu) + L-Glutamate + ATP <=> L-Glutamyl-tRNA(Glu) + Diphosphate + AMP (R05578, EC 6.1.1.17). Catalysed by glutamyl-tRNA synthetase: CWR52_19040.
2. L-Glutamyl-tRNA(Glu) => (S)-4-Amino-5-oxopentanoate. L-Glutamyl-tRNA(Glu) + NADPH + H+ <=> (S)-4-Amino-5-oxopentanoate + tRNA(Glu) + NADP+ (R04109, EC 1.2.1.70). Catalysed by glutamyl-tRNA reductase: CWR52_22115.
3. (S)-4-Amino-5-oxopentanoate => 5-Aminolevulinate. 5-Aminolevulinate <=> (S)-4-Amino-5-oxopentanoate (R02272, EC 5.4.3.8). Catalysed by glutamate-1-semialdehyde 2,1-aminomutase: hemL (CWR52_08195).
4. 5-Aminolevulinate => Porphobilinogen. 2 5-Aminolevulinate <=> Porphobilinogen + 2 H2O (R00036, EC 4.2.1.24). Catalysed by porphobilinogen synthase: CWR52_07590.
5. Porphobilinogen => Hydroxymethylbilane. 4 Porphobilinogen + H2O <=> Hydroxymethylbilane + 4 Ammonia (R00084, EC 2.5.1.61). Catalysed by hydroxymethylbilane synthase: CWR52_13500.
6. Hydroxymethylbilane => Uroporphyrinogen III. Hydroxymethylbilane <=> Uroporphyrinogen III + H2O (R03165, EC 4.2.1.75). Catalysed by uroporphyrinogen-III synthase: CWR52_13495.
7. Uroporphyrinogen III => Coproporphyrinogen III. Uroporphyrinogen III <=> Coproporphyrinogen III + 4 CO2 (R03197, EC 4.1.1.37). Catalysed by uroporphyrinogen decarboxylase: CWR52_11405.
8. Coproporphyrinogen III => Protoporphyrinogen IX. Coproporphyrinogen III + Oxygen <=> Protoporphyrinogen IX + 2 CO2 + 2 H2O (R03220, EC 1.3.3.3). Catalysed by coproporphyrinogen III oxidase: CWR52_18870. Alternatively: Coproporphyrinogen III + 2 S-Adenosyl-L-methionine <=> Protoporphyrinogen IX + 2 CO2 + 2 L-Methionine + 2 5'-Deoxyadenosine (R06895, EC 1.3.98.3). Catalysed by oxygen-independent coproporphyrinogen III oxidase: hemN (CWR52_12780).
9. Protoporphyrinogen IX => Protoporphyrin. Protoporphyrinogen IX + 3 Quinone <=> Protoporphyrin + 3 Hydroquinone (R09489, EC 1.3.5.3). Catalysed by menaquinone-dependent protoporphyrinogen oxidase: CWR52_13715.
10. Protoporphyrin => Heme. Protoporphyrin + Fe2+ <=> Heme + 2 H+ (R00310, EC 4.98.1.1). Catalysed by protoporphyrin/coproporphyrin ferrochelatase: CWR52_06980.

[Siroheme biosynthesis, glutamyl-tRNA => siroheme (module M00846, complete in this genome)]
1. L-Glutamyl-tRNA(Glu) => (S)-4-Amino-5-oxopentanoate. Reaction R04109 (CWR52_22115), as in step 2 of module M00121.
2. (S)-4-Amino-5-oxopentanoate => 5-Aminolevulinate. Reaction R02272 (hemL), as in step 3 of module M00121.
3. 5-Aminolevulinate => Porphobilinogen. Reaction R00036 (CWR52_07590), as in step 4 of module M00121.
4. Porphobilinogen => Hydroxymethylbilane. Reaction R00084 (CWR52_13500), as in step 5 of module M00121.
5. Hydroxymethylbilane => Uroporphyrinogen III. Reaction R03165 (CWR52_13495), as in step 6 of module M00121.
6. Uroporphyrinogen III => Precorrin 2. 2 S-Adenosyl-L-methionine + Uroporphyrinogen III <=> 2 S-Adenosyl-L-homocysteine + Precorrin 2 (R03194, EC 2.1.1.107). Catalysed by uroporphyrin-III C-methyltransferase / precorrin-2 dehydrogenase / sirohydrochlorin ferrochelatase: cobA (CWR52_14270), cobA (CWR52_17215); uroporphyrin-III C-methyltransferase: CWR52_13490.
7. Precorrin 2 => Sirohydrochlorin. Precorrin 2 + NAD+ <=> Sirohydrochlorin + NADH + H+ (R03947, EC 1.3.1.76). Catalysed by uroporphyrin-III C-methyltransferase / precorrin-2 dehydrogenase / sirohydrochlorin ferrochelatase: cobA.
8. Sirohydrochlorin => Siroheme. Siroheme + 2 H+ <=> Fe2+ + Sirohydrochlorin (R02864, EC 4.99.1.4). Catalysed by uroporphyrin-III C-methyltransferase / precorrin-2 dehydrogenase / sirohydrochlorin ferrochelatase: cobA.

[Further reactions]
  Cob(II)yrinate a,c diamide => Adenosyl cobyrinate a,c diamide. 2 ATP + 2 Cob(II)yrinate a,c diamide + [Reduced NADPH---hemoprotein reductase] <=> 2 Triphosphate + 2 Adenosyl cobyrinate a,c diamide + [Oxidized NADPH---hemoprotein reductase] (R12184, EC 2.5.1.17). Catalysed by cob(I)alamin adenosyltransferase: cobO (CWR52_22500).
  Coproporphyrin III => Fe-coproporphyrin III. Fe-coproporphyrin III + 2 H+ <=> Coproporphyrin III + Fe2+ (R11329, EC 4.99.1.9). Catalysed by protoporphyrin/coproporphyrin ferrochelatase: CWR52_06980.
  Cob(I)yrinate a,c diamide => Adenosyl cobyrinate a,c diamide. Cob(I)yrinate a,c diamide + ATP <=> Adenosyl cobyrinate a,c diamide + Triphosphate (R05220, EC 2.5.1.17). Catalysed by cob(I)alamin adenosyltransferase: cobO.
  Uroporphyrinogen I => Coproporphyrinogen I. Uroporphyrinogen I <=> Coproporphyrinogen I + 4 CO2 (R04972, EC 4.1.1.37). Catalysed by uroporphyrinogen decarboxylase: CWR52_11405.
  Fe2+ => Fe3+. Oxygen + 4 Fe2+ + 4 H+ <=> 4 Fe3+ + 2 H2O (R00078, EC 1.16.3.1). Catalysed by bacterioferritin: CWR52_14475.
  Heme => Heme O. Heme + H2O + trans,trans-Farnesyl diphosphate <=> Heme O + Diphosphate (R07411, EC 2.5.1.141). Catalysed by heme o synthase: CWR52_07295.
  Cob(I)alamin => Cobamide coenzyme. ATP + Cob(I)alamin <=> Triphosphate + Cobamide coenzyme (R01492, EC 2.5.1.17). Catalysed by cob(I)alamin adenosyltransferase: cobO.
  Cobinamide => Adenosyl cobinamide. ATP + Cobinamide <=> Triphosphate + Adenosyl cobinamide (R07268, EC 2.5.1.17). Catalysed by cob(I)alamin adenosyltransferase: cobO.

[Modules complete in this genome]
  Heme biosynthesis, plants and bacteria, glutamate => heme (M00121)
  Siroheme biosynthesis, glutamyl-tRNA => siroheme (M00846)
